One subsystem of Escherichia_coli_K12_SEED_model (yw595/SEED), a genome-scale metabolic model of Escherichia coli K-12: 8 reactions and 9 genes.
The model file names no subsystems; reactions are grouped by the subsystem or pathway that their identifiers have in BiGG, VMH, KEGG or MetaCyc, so a group may be only a fragment of its pathway.

1. L-Valine:pyruvate aminotransferase, EC 2.6.1.66
   L-Alanine + 3-Methyl-2-oxobutanoate => Pyruvate + L-Valine  (cytosol)
   Genes: peg.3506

2. 2-aceto-2-hydroxybutanoate synthase, EC 4.1.3.18
   Pyruvate + H+ + 2-Oxobutyrate => CO2 + 2-Aceto-2-hydroxybutanoate  (cytosol)
   Genes: ((peg.3607andpeg.3608)or((peg.3698andpeg.3698)andpeg.3699))or(peg.78andpeg.79)

3. (R)-2,3-Dihydroxy-3-methylpentanoate hydro-lyase, EC 4.2.1.9
   2,3-Dihydroxy-3-methylvalerate => H2O + 3MOP  (cytosol)
   Genes: peg.3701

4. 3-Carboxy-3-hydroxy-4-methylpentanoate 3-methyl-2-oxobutanoate-lyase, EC 4.1.3.12
   H2O + Acetyl-CoA + 3-Methyl-2-oxobutanoate => CoA + H+ + 2-Isopropylmalate  (cytosol)
   Genes: peg.75

5. 2-Isopropylmalate hydro-lyase, EC 4.2.1.33
   2-Isopropylmalate <=> H2O + 2-Isopropylmaleate  (cytosol)
   Genes: peg.72andpeg.73

6. 3-Isopropylmalate hydro-lyase, EC 4.2.1.33
   3-Isopropylmalate <=> H2O + 2-Isopropylmaleate  (cytosol)
   Genes: peg.72andpeg.73

7. 3-Isopropylmalate:NAD+ oxidoreductase, EC 1.1.1.85
   NAD + 3-Isopropylmalate => NADH + H+ + 2-isopropyl-3-oxosuccinate  (cytosol)
   Genes: peg.74

8. 2-Oxo-4-methyl-3-carboxypentanoate decarboxylation
   H+ + 2-isopropyl-3-oxosuccinate => CO2 + 4MOP  (cytosol)
   Genes: peg.74

Subsystem: Valine, leucine and isoleucine biosynthesis